A KEGG organism pathway
Organism: Bordetella trematum (Prokaryotes > Bacteria > Betaproteobacteria > Bordetella)
Projected from a reference pathway through KEGG orthologs, so not all of it need apply to this organism.
Only part of this genome's gene assignments is listed here. (part 3 of 3)

## Further reactions
  L-Proline <=> (S)-1-Pyrroline-5-carboxylate. L-Proline + Quinone <=> (S)-1-Pyrroline-5-carboxylate + Hydroquinone (R01253, EC 1.5.5.2). Catalysed by RHH-type transcriptional regulator, proline utilization regulon repressor / proline dehydrogenase / delta 1-pyrroline-5-carboxylate dehydrogenase: putA (SAMEA390648700987).
  ATP + Glycerol <=> ADP + sn-Glycerol 3-phosphate (R00847, EC 2.7.1.30). Catalysed by glycerol kinase: glpK (SAMEA390648700797).
  Links D-Glyceraldehyde and D-Glycerate. D-Glyceraldehyde + NAD+ + H2O <=> D-Glycerate + NADH + H+ (R01752, EC 1.2.1.3). Catalysed by aldehyde dehydrogenase (NAD+): puuC.
  CDP-diacylglycerol <=> Phosphatidylserine. CDP-diacylglycerol + L-Serine <=> CMP + Phosphatidylserine (R01800, EC 2.7.8.8). Catalysed by CDP-diacylglycerol---serine O-phosphatidyltransferase: pssA (SAMEA390648700208).
  Phosphatidylserine <=> Phosphatidylethanolamine. Phosphatidylserine <=> Phosphatidylethanolamine + CO2 (R02055, EC 4.1.1.65). Catalysed by phosphatidylserine decarboxylase: psd (SAMEA390648703220).
  Phosphatidate <=> CDP-diacylglycerol. CTP + Phosphatidate <=> Diphosphate + CDP-diacylglycerol (R01799, EC 2.7.7.41). Catalysed by phosphatidate cytidylyltransferase: cdsA (SAMEA390648703413).
  Phosphatidate <=> 1-Acyl-sn-glycerol 3-phosphate. Phosphatidate + CoA <=> 1-Acyl-sn-glycerol 3-phosphate + Acyl-CoA (R02241, EC 2.3.1.51). Catalysed by 1-acyl-sn-glycerol-3-phosphate acyltransferase: plsC_1 (SAMEA390648700464), plsC_2 (SAMEA390648700738).
  1,2-Diacyl-sn-glycerol <=> Phosphatidate. ATP + 1,2-Diacyl-sn-glycerol <=> ADP + Phosphatidate (R02240, EC 2.7.1.107). Catalysed by diacylglycerol kinase (ATP): dgkA (SAMEA390648701876).
  Phosphatidylethanolamine <=> Phosphatidyl-N-methylethanolamine. S-Adenosyl-L-methionine + Phosphatidylethanolamine <=> S-Adenosyl-L-homocysteine + Phosphatidyl-N-methylethanolamine (R02056, EC 2.1.1.17). Catalysed by phosphatidylethanolamine/phosphatidyl-N-methylethanolamine N-methyltransferase: SAMEA390648702326.
  Phosphatidyl-N-methylethanolamine <=> Phosphatidyl-N-dimethylethanolamine. S-Adenosyl-L-methionine + Phosphatidyl-N-methylethanolamine <=> S-Adenosyl-L-homocysteine + Phosphatidyl-N-dimethylethanolamine (R03424, EC 2.1.1.71). Catalysed by phosphatidylethanolamine/phosphatidyl-N-methylethanolamine N-methyltransferase: SAMEA390648702326.
  Phosphatidyl-N-dimethylethanolamine <=> Phosphatidylcholine. S-Adenosyl-L-methionine + Phosphatidyl-N-dimethylethanolamine <=> S-Adenosyl-L-homocysteine + Phosphatidylcholine (R01320, EC 2.1.1.71). Catalysed by phosphatidylethanolamine/phosphatidyl-N-methylethanolamine N-methyltransferase: SAMEA390648702326.
  ADP <=> ATP. ATP + NDP <=> ADP + Nucleoside triphosphate (R00331, EC 2.7.4.6). Catalysed by nucleoside-diphosphate kinase: ndk (SAMEA390648704033).
  L-Glutamate 5-semialdehyde <=> L-Glutamyl 5-phosphate. L-Glutamate 5-semialdehyde + Orthophosphate + NADP+ <=> L-Glutamyl 5-phosphate + NADPH + H+ (R03313, EC 1.2.1.41). Catalysed by glutamate-5-semialdehyde dehydrogenase: proA_6 (SAMEA390648704201).
  N-Acetyl-L-glutamate 5-semialdehyde <=> N-Acetyl-L-glutamate 5-phosphate. N-Acetyl-L-glutamate 5-semialdehyde + Orthophosphate + NADP+ <=> N-Acetyl-L-glutamate 5-phosphate + NADPH + H+ (R03443, EC 1.2.1.38). Catalysed by N-acetyl-gamma-glutamyl-phosphate reductase: argC_1 (SAMEA390648700700), argC_2 (SAMEA390648702083).
  L-Ornithine <=> L-Proline. L-Ornithine <=> L-Proline + Ammonia (R00671, EC 4.3.1.12). Catalysed by ornithine cyclodeaminase: arcB (SAMEA390648701743).
  sn-Glycerol 3-phosphate <=> Glycerone phosphate. sn-Glycerol 3-phosphate + NAD+ <=> Glycerone phosphate + NADH + H+ (R00842, EC 1.1.1.94). Catalysed by glycerol-3-phosphate dehydrogenase (NAD(P)+): gpsA (SAMEA390648701476).
  sn-Glycerol 3-phosphate <=> Glycerone phosphate. sn-Glycerol 3-phosphate + NADP+ <=> Glycerone phosphate + NADPH + H+ (R00844, EC 1.1.1.94). Catalysed by glycerol-3-phosphate dehydrogenase (NAD(P)+): gpsA.
  sn-Glycerol 3-phosphate <=> Glycerone phosphate. sn-Glycerol 3-phosphate + FAD <=> Glycerone phosphate + FADH2 (R00848, EC 1.1.5.3). Catalysed by glycerol-3-phosphate dehydrogenase: glpD (SAMEA390648703544).
  sn-Glycerol 3-phosphate <=> 1-Acyl-sn-glycerol 3-phosphate. Acyl phosphate + sn-Glycerol 3-phosphate <=> 1-Acyl-sn-glycerol 3-phosphate + Orthophosphate (R12241, EC 2.3.1.275). Catalysed by acyl phosphate:glycerol-3-phosphate acyltransferase: plsY (SAMEA390648703135).
  D-Ribulose 5-phosphate <=> D-Xylulose 5-phosphate (R01529, EC 5.1.3.1). Catalysed by ribulose-phosphate 3-epimerase: cbbeP (SAMEA390648700949).
  2-Polyprenyl-6-methoxyphenol <=> 2-Polyprenyl-6-methoxy-1,4-benzoquinone. 2-Polyprenyl-6-methoxyphenol + Oxygen <=> 2-Polyprenyl-6-methoxy-1,4-benzoquinone + H2O (R08773, EC 1.14.13.-). Catalysed by 2-octaprenyl-6-methoxyphenol hydroxylase: ubiH.
  2-Polyprenyl-6-methoxy-1,4-benzoquinone <=> 2-Polyprenyl-3-methyl-6-methoxy-1,4-benzoquinone. 2-Polyprenyl-6-methoxy-1,4-benzoquinone + S-Adenosyl-L-methionine <=> 2-Polyprenyl-3-methyl-6-methoxy-1,4-benzoquinone + S-Adenosyl-L-homocysteine (R08774). Catalysed by demethylmenaquinone methyltransferase / 2-methoxy-6-polyprenyl-1,4-benzoquinol methylase: ubiE.
  2-Polyprenyl-3-methyl-6-methoxy-1,4-benzoquinone <=> 2-Polyprenyl-3-methyl-5-hydroxy-6-methoxy-1,4-benzoquinone. 2-Polyprenyl-3-methyl-6-methoxy-1,4-benzoquinone + Reduced acceptor + Oxygen <=> 2-Polyprenyl-3-methyl-5-hydroxy-6-methoxy-1,4-benzoquinone + Acceptor + H2O (R08775, EC 1.14.13.-). Catalysed by 3-demethoxyubiquinol 3-hydroxylase: coq7.
  D-Fructose 1,6-bisphosphate <=> Glycerone phosphate + D-Glyceraldehyde 3-phosphate (R01068, EC 4.1.2.13). Catalysed by fructose-bisphosphate aldolase, class II: cbbA (SAMEA390648702212).
  D-Glyceraldehyde 3-phosphate <=> Glycerone phosphate (R01015, EC 5.3.1.1). Catalysed by triosephosphate isomerase (TIM): tpiA (SAMEA390648700194).
  D-Glyceraldehyde 3-phosphate <=> 3-Phospho-D-glyceroyl phosphate. D-Glyceraldehyde 3-phosphate + Orthophosphate + NAD+ <=> 3-Phospho-D-glyceroyl phosphate + NADH + H+ (R01061, EC 1.2.1.12). Catalysed by glyceraldehyde 3-phosphate dehydrogenase (phosphorylating): gap (SAMEA390648702173).
  D-Glyceraldehyde 3-phosphate + D-Fructose 6-phosphate <=> D-Erythrose 4-phosphate + D-Xylulose 5-phosphate. D-Fructose 6-phosphate + D-Glyceraldehyde 3-phosphate <=> D-Erythrose 4-phosphate + D-Xylulose 5-phosphate (R01067, EC 2.2.1.1). Catalysed by transketolase: tkt (SAMEA390648702172).
  D-Glyceraldehyde 3-phosphate + Sedoheptulose 7-phosphate <=> D-Xylulose 5-phosphate + D-Ribose 5-phosphate. Sedoheptulose 7-phosphate + D-Glyceraldehyde 3-phosphate <=> D-Ribose 5-phosphate + D-Xylulose 5-phosphate (R01641, EC 2.2.1.1). Catalysed by transketolase: tkt.
  D-Ribose 5-phosphate <=> 5-Phospho-alpha-D-ribose 1-diphosphate. ATP + D-Ribose 5-phosphate <=> AMP + 5-Phospho-alpha-D-ribose 1-diphosphate (R01049, EC 2.7.6.1). Catalysed by ribose-phosphate pyrophosphokinase: prsA (SAMEA390648701829).
  D-Ribose 5-phosphate <=> D-Ribulose 5-phosphate (R01056, EC 5.3.1.6). Catalysed by ribose 5-phosphate isomerase B: rpiB (SAMEA390648701893).
  D-Glyceraldehyde 3-phosphate + Sedoheptulose 7-phosphate <=> D-Erythrose 4-phosphate + D-Fructose 6-phosphate. Sedoheptulose 7-phosphate + D-Glyceraldehyde 3-phosphate <=> D-Erythrose 4-phosphate + D-Fructose 6-phosphate (R08575, EC 2.2.1.2). Catalysed by transaldolase: talB (SAMEA390648702250).
  D-Fructose 6-phosphate <=> D-Fructose 1,6-bisphosphate. D-Fructose 1,6-bisphosphate + H2O <=> D-Fructose 6-phosphate + Orthophosphate (R00762, EC 3.1.3.11). Catalysed by fructose-1,6-bisphosphatase I: fbp (SAMEA390648703718).
  L-2-Aminoadipate <=> 2-Oxoadipate. L-2-Aminoadipate + 2-Oxoglutarate <=> 2-Oxoadipate + L-Glutamate (R01939, EC 2.6.1.39). Catalysed by 2-aminoadipate transaminase: lysN_1, lysN_2.
  2-Oxoadipate <=> Glutaryl-CoA. 2-Oxoadipate + CoA + NAD+ <=> Glutaryl-CoA + CO2 + NADH + H+ (R01933, EC 1.2.1.-). Catalysed by dihydrolipoyl dehydrogenase: odhL, pdhD_1, pdhD_2, lpdA; 2-oxoglutarate dehydrogenase E2 component (dihydrolipoamide succinyltransferase): odhB.
  Glutaryl-CoA <=> Crotonoyl-CoA. Glutaryl-CoA + Electron-transferring flavoprotein <=> Crotonoyl-CoA + Reduced electron-transferring flavoprotein + CO2 (R02488, EC 1.3.8.6). Catalysed by glutaryl-CoA dehydrogenase: gcdH (SAMEA390648702227).
  Indole <=> L-Tryptophan. L-Serine + Indole <=> L-Tryptophan + H2O (R00674, EC 4.2.1.20). Catalysed by tryptophan synthase alpha chain: trpA_1, trpA_2; tryptophan synthase beta chain: trpB_1, trpB_2.
  meso-2,6-Diaminoheptanedioate <=> L-2-Amino-6-oxoheptanedioate. meso-2,6-Diaminoheptanedioate + NADP+ + H2O <=> L-2-Amino-6-oxoheptanedioate + Ammonia + NADPH + H+ (R02755, EC 1.4.1.16). Catalysed by diaminopimelate dehydrogenase: ddh (SAMEA390648702348).
  L-Arginine <=> Urea + L-Ornithine. L-Arginine + H2O <=> L-Ornithine + Urea (R00551, EC 3.5.3.1). Catalysed by arginase: rocF (SAMEA390648701768).
  Urea <=> Urea-1-carboxylate. ATP + Urea + HCO3- <=> ADP + Orthophosphate + Urea-1-carboxylate (R00774, EC 6.3.4.6). Catalysed by urea/guanidine carboxylase: kipI_2 (SAMEA390648701057).
  L-Arginine <=> Agmatine. L-Arginine <=> Agmatine + CO2 (R00566, EC 4.1.1.19). Catalysed by arginine decarboxylase: adiA_1 (SAMEA390648700676), adiA_2 (SAMEA390648701783), ldcC (SAMEA390648702936).
  Prephenate <=> 3-(4-Hydroxyphenyl)pyruvate. Prephenate + NAD+ <=> 3-(4-Hydroxyphenyl)pyruvate + CO2 + NADH + H+ (R01728, EC 1.3.1.12). Catalysed by prephenate dehydrogenase: tyrA (SAMEA390648703848).
  Isocitrate <=> Oxalosuccinate. Isocitrate + NADP+ <=> Oxalosuccinate + NADPH + H+ (R01899, EC 1.1.1.42). Catalysed by isocitrate dehydrogenase: icd_1 (SAMEA390648700240), icd_2 (SAMEA390648703240).
  Oxalosuccinate <=> 2-Oxoglutarate. Oxalosuccinate <=> 2-Oxoglutarate + CO2 (R00268, EC 1.1.1.42). Catalysed by isocitrate dehydrogenase: icd_1, icd_2.
  (S)-Malate <=> Oxaloacetate. (S)-Malate + Quinone <=> Oxaloacetate + Hydroquinone (R00361, EC 1.1.5.4). Catalysed by malate dehydrogenase (quinone): mqo (SAMEA390648704208).
  (S)-Malate <=> Fumarate. (S)-Malate <=> Fumarate + H2O (R01082, EC 4.2.1.2). Catalysed by fumarate hydratase, class I: fumB (SAMEA390648700449); fumarate hydratase subunit alpha: ttdA (SAMEA390648700268); fumarate hydratase subunit beta: fumC_1 (SAMEA390648700269); fumarate hydratase, class II: fumC_2 (SAMEA390648700418).
  D-Glucose 1-phosphate <=> alpha-D-Glucose 6-phosphate (R00959, EC 5.4.2.2). Catalysed by phosphomannomutase / phosphoglucomutase: pgm.
  alpha-D-Glucose 6-phosphate <=> beta-D-Glucose 6-phosphate (R02739, EC 5.3.1.9). Catalysed by glucose-6-phosphate isomerase: pgi (SAMEA390648701809).
  alpha-D-Glucose 6-phosphate <=> beta-D-Fructose 6-phosphate (R02740, EC 5.3.1.9). Catalysed by glucose-6-phosphate isomerase: pgi.
  alpha-D-Glucose 6-phosphate <=> D-Fructose 6-phosphate (R13199, EC 5.3.1.9). Catalysed by glucose-6-phosphate isomerase: pgi.
  D-Glucose 1-phosphate <=> D-Glucose 6-phosphate (R08639, EC 5.4.2.2). Catalysed by phosphomannomutase / phosphoglucomutase: pgm.
  D-Glucose 6-phosphate <=> D-Fructose 6-phosphate (R00771, EC 5.3.1.9). Catalysed by glucose-6-phosphate isomerase: pgi.
  1D-myo-Inositol 3-phosphate <=> myo-Inositol. 1D-myo-Inositol 3-phosphate + H2O <=> myo-Inositol + Orthophosphate (R01187, EC 3.1.3.25). Catalysed by myo-inositol-1(or 4)-monophosphatase: suhB2 (SAMEA390648700064), suhB3 (SAMEA390648700526).
  L-Homoserine <=> O-Succinyl-L-homoserine. Succinyl-CoA + L-Homoserine <=> CoA + O-Succinyl-L-homoserine (R01777, EC 2.3.1.46). Catalysed by homoserine O-acetyltransferase/O-succinyltransferase: metX (SAMEA390648700901).
  O-Succinyl-L-homoserine <=> Succinate + L-Cystathionine. O-Succinyl-L-homoserine + L-Cysteine <=> L-Cystathionine + Succinate (R03260, EC 2.5.1.48). Catalysed by cystathionine gamma-synthase: cysD1_3 (SAMEA390648702630).
  Succinate <=> Succinyl-CoA. ATP + Succinate + CoA <=> ADP + Orthophosphate + Succinyl-CoA (R00405, EC 6.2.1.5). Catalysed by succinyl-CoA synthetase alpha subunit: sucD (SAMEA390648703985); succinyl-CoA synthetase beta subunit: sucC (SAMEA390648703986).
  Succinate <=> Fumarate. Quinone + Succinate <=> Hydroquinone + Fumarate (R02164, EC 1.3.5.1). Catalysed by succinate dehydrogenase flavoprotein subunit: sdhA (SAMEA390648702645); succinate dehydrogenase iron-sulfur subunit: sdhB (SAMEA390648702646); succinate dehydrogenase cytochrome b subunit: sdhC (SAMEA390648702643); succinate dehydrogenase membrane anchor subunit: sdhD (SAMEA390648702644).
  Succinate <=> Succinyl-CoA. Succinyl-CoA + Acetate <=> Acetyl-CoA + Succinate (R10343, EC 2.8.3.18). Catalysed by succinyl-CoA:acetate CoA-transferase: scpC_1 (SAMEA390648700004).
  L-Threonine <=> Glycine. L-Threonine <=> Glycine + Acetaldehyde (R00751, EC 4.1.2.48). Catalysed by threonine aldolase: ltaE (SAMEA390648702600).
  L-Threonine <=> 2-Oxobutanoate. L-Threonine <=> 2-Oxobutanoate + Ammonia (R00996, EC 4.3.1.19). Catalysed by threonine dehydratase: tdcB_1, ilvA_1, psdht; L-serine/L-threonine ammonia-lyase: ilvA_2.
  Fe-coproporphyrin III <=> Coproporphyrin III. Fe-coproporphyrin III + 2 H+ <=> Coproporphyrin III + Fe2+ (R11329, EC 4.99.1.9). Catalysed by protoporphyrin/coproporphyrin ferrochelatase: hemH.
  Aminofructose 6-phosphate <=> Iminoerythrose 4-phosphate. Aminofructose 6-phosphate + D-Ribose 5-phosphate <=> Iminoerythrose 4-phosphate + Sedoheptulose 7-phosphate (R06590, EC 2.2.1.1). Catalysed by transketolase: tkt.
  AMP <=> ADP. ATP + AMP <=> 2 ADP (R00127, EC 2.7.4.3). Catalysed by adenylate kinase: adk (SAMEA390648703643).
  IMP <=> 1-(5'-Phosphoribosyl)-5-formamido-4-imidazolecarboxamide. IMP + H2O <=> 1-(5'-Phosphoribosyl)-5-formamido-4-imidazolecarboxamide (R01127, EC 3.5.4.10). Catalysed by phosphoribosylaminoimidazolecarboxamide formyltransferase / IMP cyclohydrolase: purH (SAMEA390648700362).
  IMP <=> Xanthosine 5'-phosphate. IMP + NAD+ + H2O <=> Xanthosine 5'-phosphate + NADH + H+ (R01130, EC 1.1.1.205). Catalysed by IMP dehydrogenase: guaB (SAMEA390648702837).
  Xanthosine 5'-phosphate <=> Xanthosine. Xanthosine 5'-phosphate + H2O <=> Xanthosine + Orthophosphate (R02719, EC 3.1.3.5). Catalysed by 5'-nucleotidase: SAMEA390648701569; 5'/3'-nucleotidase: surE (SAMEA390648703136).
  L-Asparagine <=> L-Aspartate. L-Asparagine + H2O <=> L-Aspartate + Ammonia (R00485, EC 3.5.1.1). Catalysed by L-asparaginase: ansB (SAMEA390648701228); L-asparaginase / beta-aspartyl-peptidase: iaaA (SAMEA390648702607).
  L-Asparagine <=> L-Aspartate. ATP + L-Aspartate + L-Glutamine + H2O <=> AMP + Diphosphate + L-Asparagine + L-Glutamate (R00578, EC 6.3.5.4). Catalysed by asparagine synthase (glutamine-hydrolysing): wbpS (SAMEA390648701805).
  N-Acetylornithine <=> L-Ornithine. N-Acetylornithine + H2O <=> Acetate + L-Ornithine (R00669, EC 3.5.1.16). Catalysed by acetylornithine deacetylase: SAMEA390648701746, argE (SAMEA390648702549), argE3 (SAMEA390648703284).
  (S)-Lactate <=> Pyruvate. (S)-Lactate + NAD+ <=> Pyruvate + NADH + H+ (R00703, EC 1.1.1.27). Catalysed by L-lactate dehydrogenase: ldh (SAMEA390648700883).
  Ethanol <=> Acetaldehyde. Ethanol + NAD+ <=> Acetaldehyde + NADH + H+ (R00754, EC 1.1.1.1). Catalysed by S-(hydroxymethyl)glutathione dehydrogenase / alcohol dehydrogenase: adhC (SAMEA390648701043); alcohol dehydrogenase, propanol-preferring: adhT_1 (SAMEA390648700955), SAMEA390648701589.
  5-Phosphoribosylamine <=> 5-Phospho-alpha-D-ribose 1-diphosphate. 5-Phosphoribosylamine + Diphosphate + L-Glutamate <=> L-Glutamine + 5-Phospho-alpha-D-ribose 1-diphosphate + H2O (R01072, EC 2.4.2.14). Catalysed by amidophosphoribosyltransferase: purF (SAMEA390648703422).
  L-Leucine <=> 4-Methyl-2-oxopentanoate. L-Leucine + 2-Oxoglutarate <=> 4-Methyl-2-oxopentanoate + L-Glutamate (R01090, EC 2.6.1.42). Catalysed by branched-chain amino acid aminotransferase: ilvE_2, ilvE_3.
  Butanoyl-CoA <=> Crotonoyl-CoA. Butanoyl-CoA + FAD <=> FADH2 + Crotonoyl-CoA (R01175, EC 1.3.8.7). Catalysed by acyl-CoA dehydrogenase: SAMEA390648700751, caiA (SAMEA390648701097), SAMEA390648701313, SAMEA390648701464, SAMEA390648701619, acd12 (SAMEA390648703173), SAMEA390648704180.
  Apo-[acyl-carrier protein] <=> Acyl-carrier protein. CoA + Apo-[acyl-carrier protein] <=> Adenosine 3',5'-bisphosphate + Acyl-carrier protein (R01625, EC 2.7.8.7). Catalysed by holo-[acyl-carrier protein] synthase: acpS (SAMEA390648704155).
  (S)-3-Hydroxybutanoyl-CoA <=> Acetoacetyl-CoA. (S)-3-Hydroxybutanoyl-CoA + NAD+ <=> Acetoacetyl-CoA + NADH + H+ (R01975, EC 1.1.1.35). Catalysed by 3-hydroxyacyl-CoA dehydrogenase / enoyl-CoA hydratase / 3-hydroxybutyryl-CoA epimerase: fadB2_1 (SAMEA390648700039).
  N-Acetylornithine <=> N-Acetyl-L-glutamate 5-semialdehyde. N-Acetylornithine + 2-Oxoglutarate <=> N-Acetyl-L-glutamate 5-semialdehyde + L-Glutamate (R02283, EC 2.6.1.11). Catalysed by acetylornithine/N-succinyldiaminopimelate aminotransferase: argD (SAMEA390648701155).
  (S)-3-Hydroxybutanoyl-CoA <=> Crotonoyl-CoA. (S)-3-Hydroxybutanoyl-CoA <=> Crotonoyl-CoA + H2O (R03026, EC 4.2.1.150, 4.2.1.17). Catalysed by enoyl-CoA hydratase: echA8_3 (SAMEA390648700939); short-chain-enoyl-CoA hydratase: echA8_5 (SAMEA390648701507), echA8_9 (SAMEA390648702354); 3-hydroxyacyl-CoA dehydrogenase / enoyl-CoA hydratase / 3-hydroxybutyryl-CoA epimerase: fadB2_1.
  (S)-2-Methylbutanoyl-CoA <=> 2-Methylbut-2-enoyl-CoA. (S)-2-Methylbutanoyl-CoA + Acceptor <=> 2-Methylbut-2-enoyl-CoA + Reduced acceptor (R03172, EC 1.3.8.7). Catalysed by acyl-CoA dehydrogenase: SAMEA390648700751, caiA, SAMEA390648701313, SAMEA390648701464, SAMEA390648701619, acd12, SAMEA390648704180.
  5-Phosphoribosylamine <=> 5'-Phosphoribosylglycinamide. ATP + 5-Phosphoribosylamine + Glycine <=> ADP + Orthophosphate + 5'-Phosphoribosylglycinamide (R04144, EC 6.3.4.13). Catalysed by phosphoribosylamine---glycine ligase: purD (SAMEA390648703037).
  5'-Phosphoribosylglycinamide <=> 5'-Phosphoribosyl-N-formylglycinamide. 10-Formyltetrahydrofolate + 5'-Phosphoribosylglycinamide <=> Tetrahydrofolate + 5'-Phosphoribosyl-N-formylglycinamide (R04325, EC 2.1.2.2). Catalysed by phosphoribosylglycinamide formyltransferase 1: purN (SAMEA390648702752).
  5'-Phosphoribosyl-N-formylglycinamide <=> 2-(Formamido)-N1-(5'-phosphoribosyl)acetamidine. ATP + 5'-Phosphoribosyl-N-formylglycinamide + L-Glutamine + H2O <=> ADP + Orthophosphate + 2-(Formamido)-N1-(5'-phosphoribosyl)acetamidine + L-Glutamate (R04463, EC 6.3.5.3). Catalysed by phosphoribosylformylglycinamidine synthase: purL (SAMEA390648702827).
  2-(Formamido)-N1-(5'-phosphoribosyl)acetamidine <=> Aminoimidazole ribotide. ATP + 2-(Formamido)-N1-(5'-phosphoribosyl)acetamidine <=> ADP + Orthophosphate + Aminoimidazole ribotide (R04208, EC 6.3.3.1). Catalysed by phosphoribosylformylglycinamidine cyclo-ligase: purG (SAMEA390648700426).
  Aminoimidazole ribotide <=> 5-Carboxyamino-1-(5-phospho-D-ribosyl)imidazole. ATP + Aminoimidazole ribotide + HCO3- <=> ADP + Orthophosphate + 5-Carboxyamino-1-(5-phospho-D-ribosyl)imidazole (R07404, EC 6.3.4.18). Catalysed by 5-(carboxyamino)imidazole ribonucleotide synthase: purK (SAMEA390648702215).
  5-Carboxyamino-1-(5-phospho-D-ribosyl)imidazole <=> 1-(5-Phospho-D-ribosyl)-5-amino-4-imidazolecarboxylate (R07405, EC 5.4.99.18). Catalysed by 5-(carboxyamino)imidazole ribonucleotide mutase: purE (SAMEA390648702214).
  1-(5-Phospho-D-ribosyl)-5-amino-4-imidazolecarboxylate <=> 1-(5'-Phosphoribosyl)-5-amino-4-(N-succinocarboxamide)-imidazole. ATP + 1-(5-Phospho-D-ribosyl)-5-amino-4-imidazolecarboxylate + L-Aspartate <=> ADP + Orthophosphate + 1-(5'-Phosphoribosyl)-5-amino-4-(N-succinocarboxamide)-imidazole (R04591, EC 6.3.2.6). Catalysed by phosphoribosylaminoimidazole-succinocarboxamide synthase: purC (SAMEA390648702213).
  1-(5'-Phosphoribosyl)-5-amino-4-(N-succinocarboxamide)-imidazole <=> 1-(5'-Phosphoribosyl)-5-amino-4-imidazolecarboxamide. 1-(5'-Phosphoribosyl)-5-amino-4-(N-succinocarboxamide)-imidazole <=> Fumarate + 1-(5'-Phosphoribosyl)-5-amino-4-imidazolecarboxamide (R04559, EC 4.3.2.2). Catalysed by adenylosuccinate lyase: purB (SAMEA390648703699).
  1-(5'-Phosphoribosyl)-5-amino-4-imidazolecarboxamide <=> 1-(5'-Phosphoribosyl)-5-formamido-4-imidazolecarboxamide. 10-Formyltetrahydrofolate + 1-(5'-Phosphoribosyl)-5-amino-4-imidazolecarboxamide <=> Tetrahydrofolate + 1-(5'-Phosphoribosyl)-5-formamido-4-imidazolecarboxamide (R04560, EC 2.1.2.3). Catalysed by phosphoribosylaminoimidazolecarboxamide formyltransferase / IMP cyclohydrolase: purH.
  5'-Phosphoribosylglycinamide <=> 5'-Phosphoribosyl-N-formylglycinamide. Formate + ATP + 5'-Phosphoribosylglycinamide <=> ADP + Orthophosphate + 5'-Phosphoribosyl-N-formylglycinamide (R06974, EC 6.3.1.21). Catalysed by phosphoribosylglycinamide formyltransferase 2: purT (SAMEA390648700861).
  (2S,3S)-3-Hydroxy-2-methylbutanoyl-CoA <=> 2-Methylacetoacetyl-CoA. (2S,3S)-3-Hydroxy-2-methylbutanoyl-CoA + NAD+ <=> 2-Methylacetoacetyl-CoA + NADH + H+ (R04203, EC 1.1.1.35). Catalysed by 3-hydroxyacyl-CoA dehydrogenase / enoyl-CoA hydratase / 3-hydroxybutyryl-CoA epimerase: fadB2_1.
  (2S,3S)-3-Hydroxy-2-methylbutanoyl-CoA <=> 2-Methylbut-2-enoyl-CoA. (2S,3S)-3-Hydroxy-2-methylbutanoyl-CoA <=> 2-Methylbut-2-enoyl-CoA + H2O (R04204, EC 4.2.1.17). Catalysed by enoyl-CoA hydratase: echA8_3; 3-hydroxyacyl-CoA dehydrogenase / enoyl-CoA hydratase / 3-hydroxybutyryl-CoA epimerase: fadB2_1.
  2-Octaprenyl-6-methoxy-1,4-benzoquinone <=> 2-Octaprenyl-3-methyl-6-methoxy-1,4-benzoquinone. 2-Octaprenyl-6-methoxy-1,4-benzoquinone + S-Adenosyl-L-methionine <=> 2-Octaprenyl-3-methyl-6-methoxy-1,4-benzoquinone + S-Adenosyl-L-homocysteine (R04990). Catalysed by demethylmenaquinone methyltransferase / 2-methoxy-6-polyprenyl-1,4-benzoquinol methylase: ubiE.
  2-Octaprenyl-3-methyl-5-hydroxy-6-methoxy-1,4-benzoquinone <=> Ubiquinone-8. 2-Octaprenyl-3-methyl-5-hydroxy-6-methoxy-1,4-benzoquinone + S-Adenosyl-L-methionine <=> Ubiquinone-8 + S-Adenosyl-L-homocysteine (R05614, EC 2.1.1.64). Catalysed by 2-polyprenyl-6-hydroxyphenyl methylase / 3-demethylubiquinone-9 3-methyltransferase: pufX_2.
  Lathosterol <=> 7-Dehydrocholesterol. Lathosterol + 2 Ferrocytochrome b5 + Oxygen + 2 H+ <=> 7-Dehydrocholesterol + 2 Ferricytochrome b5 + 2 H2O (R07215, EC 1.14.19.20). Catalysed by Delta7-sterol 5-desaturase: SAMEA390648703326.
  Ethanol <=> Acetaldehyde. Ethanol + Ubiquinone <=> Acetaldehyde + Ubiquinol (R09479, EC 1.1.5.5). Catalysed by alcohol dehydrogenase (quinone), cytochrome c subunit: SAMEA390648701021, adhB (SAMEA390648703345).
  UDP-glucose <=> D-Glucose 1-phosphate. UTP + D-Glucose 1-phosphate <=> Diphosphate + UDP-glucose (R00289, EC 2.7.7.9). Catalysed by UTP--glucose-1-phosphate uridylyltransferase: gtaB (SAMEA390648700353).
  Prephytoene diphosphate <=> all-trans-Phytoene + Diphosphate (R07270, EC 2.5.1.32). Catalysed by 15-cis-phytoene synthase: crtM.
  Episterol + 2 Ferrocytochrome b5 + Oxygen + 2 H+ <=> 5,7,24(28)-Ergostatrienol + 2 Ferricytochrome b5 + 2 H2O (R07505). Catalysed by Delta7-sterol 5-desaturase: SAMEA390648703326.
  Enzyme N6-(dihydrolipoyl)lysine + NAD+ <=> Enzyme N6-(lipoyl)lysine + NADH + H+ (R07618, EC 1.8.1.4). Catalysed by dihydrolipoyl dehydrogenase: odhL, pdhD_1, pdhD_2, lpdA.

## Other genes on the map
  plsX (SAMEA390648702564): putative glycerol-3-phosphate acyltransferase PlsX [K03621; EC 2.3.1.274]

The pathway described above: Biosynthesis of secondary metabolites - Bordetella trematum
KEGG pathway btrm01110

## Modules complete in this genome
  Valine/isoleucine biosynthesis, pyruvate => valine / 2-oxobutanoate => isoleucine (M00019)
  Cysteine biosynthesis, serine => cysteine (M00021)
  Shikimate pathway, phosphoenolpyruvate + erythrose-4P => chorismate (M00022)
  Tryptophan biosynthesis, chorismate => tryptophan (M00023)
  Phenylalanine biosynthesis, chorismate => phenylpyruvate => phenylalanine (M00024)
  Histidine biosynthesis, PRPP => histidine (M00026)
  Glyoxylate cycle (M00012)
  Ubiquinone biosynthesis, prokaryotes, chorismate (+ polyprenyl-PP) => ubiquinol (M00117)
  Pantothenate biosynthesis, valine/L-aspartate => pantothenate (M00119)
  Threonine biosynthesis, aspartate => homoserine => threonine (M00018)
  Heme biosynthesis, plants and bacteria, glutamate => heme (M00121)
  Leucine biosynthesis, 2-oxoisovalerate => 2-oxoisocaproate (M00432)
  Siroheme biosynthesis, glutamyl-tRNA => siroheme (M00846)
